AGORA2 Escherichia coli 3431: Glutamate metabolism
Organism: Escherichia coli 3431
12 reactions and 19 genes.

- D-Glutamate <=> 5-Oxo-D-proline + Water in the cytosol. D-Glutamate hydro-lyase (cyclizing), encoded by EC3431_RS03305.
- D-Glutamate <=> L-glutamate in the cytosol. glutamate racemase (EC 5.1.1.3), encoded by 670892.3.2242.peg.
- 4-Aminobutanoate + 2-Oxoglutarate <=> L-glutamate + Succinic semialdehyde in the cytosol. 4-aminobutyrate transaminase (EC 2.6.1.19), encoded by EC3431_RS20850 or EC3431_RS02890.
- 2-Oxoglutarate + L-alanine <=> L-glutamate + Pyruvate in the cytosol. L-Alanine Transaminase (EC 2.6.1.2), encoded by 670892.3.4236.peg.
- ATP + L-glutamate + proton <=> ADP + L-Glutamyl 1-phosphate in the cytosol. ATP:L-glutamate 1-phosphotransferase, encoded by EC3431_RS01610 or WP_000111269.1.
- ATP + L-glutamate + Ammonium => ADP + L-glutamine + proton + hydrogenphosphate in the cytosol. Glutamine Synthetase (EC 6.3.1.2), encoded by 670892.3.1023_18.peg.
- L-glutamine + Water => L-glutamate + Ammonium in the cytosol. glutaminase (EC 1.4.1.13, 1.4.7.1, 3.5.1.2, 3.5.1.38, 4.3.3.6, 6.3.4.2, 6.3.5.2, 6.3.5.4, 6.3.5.5), encoded by 670892.3.3196.peg or 670892.3.345.peg.
- L-glutamate + proton => 4-Aminobutanoate + Carbon dioxide in the cytosol. Glutamate Decarboxylase (EC 4.1.1.15), encoded by EC3431_RS16620 or (WP_001300904.1 or WP_000978651.1).
- 2 L-glutamate + Nicotinamide adenine dinucleotide phosphate <=> 2-Oxoglutarate + L-glutamine + proton + Nicotinamide adenine dinucleotide phosphate - reduced in the cytosol. L-Glutamate:NADP+ oxidoreductase (transaminating) (EC 1.4.1.13), encoded by (EC3431_RS03250 or EC3431_RS11035) and EC3431_RS11040.
- 2-Oxoglutarate + L-glutamine + proton + Nicotinamide adenine dinucleotide - reduced => 2 L-glutamate + Nicotinamide adenine dinucleotide in the cytosol. glutamate synthase (NADH2) (EC 1.4.1.13), encoded by 670892.3.2828_1.peg or 670892.3.2829_2.peg.
- 1-Pyrroline-5-carboxylate + 2 Water + Nicotinamide adenine dinucleotide => L-glutamate + proton + Nicotinamide adenine dinucleotide - reduced in the cytosol. 1-pyrroline-5-carboxylate dehydrogenase (EC 1.5.1.12), encoded by EC3431_RS14205.
- L-Glutamate 5-semialdehyde + Water + Nicotinamide adenine dinucleotide => L-glutamate + 2 proton + Nicotinamide adenine dinucleotide - reduced in the cytosol. 1-pyrroline-5-carboxylate dehydrogenase (EC 1.5.1.12), encoded by EC3431_RS14205.

Genes: EC3431_RS20850, EC3431_RS02890, 670892.3.4236.peg, EC3431_RS01610, WP_000111269.1, 670892.3.1023_18.peg, EC3431_RS16620, WP_001300904.1, WP_000978651.1, EC3431_RS03305, 670892.3.3196.peg, 670892.3.345.peg, EC3431_RS03250, EC3431_RS11035, EC3431_RS11040, 670892.3.2242.peg, 670892.3.2828_1.peg, 670892.3.2829_2.peg, EC3431_RS14205